m9-EX_pyr_e5.0-EX_ura_e6.67Context_Model (extrevaro/e-merlin): Threonine and Lysine Metabolism
Organism: Escherichia coli str. K-12 substr. MG1655
15 reactions and 17 genes.
The model file names no subsystems; reactions are grouped by the subsystem or pathway that their identifiers have in BiGG, VMH, KEGG or MetaCyc, so a group may be only a fragment of its pathway.

1. Aspartate kinase (ASPK), EC 2.7.2.4
   L-Aspartate + ATP C10H12N5O13P3 <=> 4-Phospho-L-aspartate + ADP C10H12N5O10P2  (cytosol)
   Genes: thrA [b0002] or metL [b3940] or lysC [b4024]

2. Aspartate-semialdehyde dehydrogenase (ASAD), EC 1.2.1.11
   L-Aspartate 4-semialdehyde + Nicotinamide adenine dinucleotide phosphate + Phosphate <=> 4-Phospho-L-aspartate + H+ + Nicotinamide adenine dinucleotide phosphate - reduced  (cytosol)
   Genes: asd [b3433]

3. Aminopropanol dehydrogenase reversible (APPLDHr), EC 1.1.1.75, 2.3.1.37
   Aminoacetone + H+ + Nicotinamide adenine dinucleotide - reduced <=> 1-Aminopropan-2-ol + Nicotinamide adenine dinucleotide  (cytosol)
   Genes: gldA [b3945]

4. Homoserine dehydrogenase (NADPH) (HSDy), EC 1.1.1.3
   L-Homoserine + Nicotinamide adenine dinucleotide phosphate <=> L-Aspartate 4-semialdehyde + H+ + Nicotinamide adenine dinucleotide phosphate - reduced  (cytosol)
   Genes: thrA [b0002] or metL [b3940]

5. Dihydrodipicolinate synthase (DHDPS)
   L-Aspartate 4-semialdehyde + Pyruvate => 2,3-Dihydrodipicolinate + 2 H2O + H+  (cytosol)
   Genes: dapA [b2478]

6. Dihydrodipicolinate reductase (NADPH) (DHDPRy), EC 1.3.1.26
   2,3-Dihydrodipicolinate + H+ + Nicotinamide adenine dinucleotide phosphate - reduced => Nicotinamide adenine dinucleotide phosphate + 2,3,4,5-Tetrahydrodipicolinate  (cytosol)
   Genes: dapB [b0031]

7. Tetrahydrodipicolinate succinylase (THDPS), EC 2.3.1.117
   H2O + Succinyl-CoA + 2,3,4,5-Tetrahydrodipicolinate => Coenzyme A + N-Succinyl-2-L-amino-6-oxoheptanedioate  (cytosol)
   Genes: dapD [b0166]

8. Succinyldiaminopimelate transaminase (SDPTA), EC 2.6.1.17
   2-Oxoglutarate + N-Succinyl-LL-2,6-diaminoheptanedioate <=> L-Glutamate + N-Succinyl-2-L-amino-6-oxoheptanedioate  (cytosol)
   Genes: argD [b3359]

9. Homoserine kinase (HSK), EC 2.7.1.39
   ATP C10H12N5O13P3 + L-Homoserine => ADP C10H12N5O10P2 + H+ + O-Phospho-L-homoserine  (cytosol)
   Genes: thrB [b0003]

10. Threonine synthase (THRS), EC 4.2.3.1
   H2O + O-Phospho-L-homoserine => Phosphate + L-Threonine  (cytosol)
   Genes: thrC [b0004]

11. Succinyl-diaminopimelate desuccinylase (SDPDS), EC 3.5.1.18
   H2O + N-Succinyl-LL-2,6-diaminoheptanedioate => LL-2,6-Diaminoheptanedioate + Succinate  (cytosol)
   Genes: dapE [b2472]

12. Diaminopimelate epimerase (DAPE), EC 5.1.1.7
   LL-2,6-Diaminoheptanedioate <=> Meso-2,6-Diaminoheptanedioate  (cytosol)
   Genes: dapF [b3809]

13. Diaminopimelate decarboxylase (DAPDC), EC 4.1.1.20
   Meso-2,6-Diaminoheptanedioate + H+ => CO2 + L-Lysine  (cytosol)
   Genes: lysA [b2838]

14. Lysine decarboxylase (LYSDC), EC 4.1.1.18
   H+ + L-Lysine => 1,5-Diaminopentane + CO2  (cytosol)
   Genes: ldcC [b0186] or cadA [b4131]

15. Phospho-L-threonine phosphatase (periplasmic) (PTHRpp), EC 3.1.3
   H2O + L-Threonine O-3-phosphate => Phosphate + L-Threonine  (periplasm)
   Genes: aphA [b4055]

Genes: thrA, metL, lysC, gldA, lysA, dapF, dapB, dapA, asd, thrB, ldcC, cadA, dapE, argD, aphA, thrC, dapD